One subsystem of Psychrobacter_sp_S23_bc19_testmultiplegenomes (TheMEMOLab/SalmonMicrobialGenomeAtlas_SMGA), a genome-scale metabolic model of an organism or community that the file does not name: 6 reactions and 9 genes.
The model file names no subsystems; reactions are grouped by the subsystem or pathway that their identifiers have in BiGG, VMH, KEGG or MetaCyc, so a group may be only a fragment of its pathway.

reaction | equation | compartment | EC | gene rule | PMID
glutathione NADP plus oxidoreductase | NADP+ + 2 Reduced glutathione → H+ + NADPH + Oxidized glutathione | cytosol | 1.6.4.2, 1.8.1.7 | Psychrobacter_sp._S23_bc19__testmultiplegenomes.RAST.CDS.383 | -
glutathione hydrogen peroxide oxidoreductase | Hydrogen peroxide + 2 Reduced glutathione → 2 H2O + Oxidized glutathione | cytosol | 1.11.1.9 | Psychrobacter_sp._S23_bc19__testmultiplegenomes.RAST.CDS.1846 | -
glutathione gamma glutamylaminopeptidase | H2O + Reduced glutathione ⇌ L-Glutamate + Cys Gly | cytosol | 2.3.2.2, 3.4.19.13 | Psychrobacter_sp._S23_bc19__testmultiplegenomes.RAST.CDS.1133 | -
L cysteinylglycine dipeptidase | H2O + Cys Gly ⇌ Glycine + L-Cysteine | cytosol | 3.4.11.1, 3.4.11.2, 3.4.11.23 | Psychrobacter_sp._S23_bc19__testmultiplegenomes.RAST.CDS.2298 or Psychrobacter_sp._S23_bc19__testmultiplegenomes.RAST.CDS.1533 or Psychrobacter_sp._S23_bc19__testmultiplegenomes.RAST.CDS.2808 | -
L glutamate L cysteine gamma ligase ADP forming | ATP + L-Glutamate + L-Cysteine → H+ + ADP + Phosphate + Gamma-L-Glutamyl-L-cysteine | cytosol | 6.3.2.2 | Psychrobacter_sp._S23_bc19__testmultiplegenomes.RAST.CDS.2819 or Psychrobacter_sp._S23_bc19__testmultiplegenomes.RAST.CDS.2820 | -
gamma L glutamyl L cysteine glycine ligase ADP forming | ATP + Glycine + Gamma-L-Glutamyl-L-cysteine → H+ + ADP + Phosphate + Reduced glutathione | cytosol | 6.3.2.3 | Psychrobacter_sp._S23_bc19__testmultiplegenomes.RAST.CDS.306 | -

Genes: Psychrobacter_sp._S23_bc19__testmultiplegenomes.RAST.CDS.383, Psychrobacter_sp._S23_bc19__testmultiplegenomes.RAST.CDS.1846, Psychrobacter_sp._S23_bc19__testmultiplegenomes.RAST.CDS.1133, Psychrobacter_sp._S23_bc19__testmultiplegenomes.RAST.CDS.306, Psychrobacter_sp._S23_bc19__testmultiplegenomes.RAST.CDS.2819, Psychrobacter_sp._S23_bc19__testmultiplegenomes.RAST.CDS.2820, Psychrobacter_sp._S23_bc19__testmultiplegenomes.RAST.CDS.2298, Psychrobacter_sp._S23_bc19__testmultiplegenomes.RAST.CDS.1533, Psychrobacter_sp._S23_bc19__testmultiplegenomes.RAST.CDS.2808

Subsystem: Glutathione metabolism